Glutathione metabolism in Helicobacter pylori (strain 908)
Subsystem of Path2Models BMID000000142640, a genome-scale metabolic model of Helicobacter pylori (strain 908). It holds 10 reactions and 5 genes.
The model assigns no subsystems; reactions are grouped by the KEGG pathway of their KEGG reaction, so a group may be only a fragment of its pathway. Arrows are two-way because the pipeline did not curate directions.

- H(+) + 6-O-phosphono-D-glucono-1,5-lactone + NADPH <=> NADP(+) + beta-D-glucose 6-phosphate(2-) in the intracellular. D-glucose-6-phosphate:NADP+ 1-oxidoreductase (EC 1.1.1.49), encoded by hp908_1093. KEGG R00835, R02736.
- CO(2) + 2-oxoglutarate + NADPH <=> NADP(+) + isocitrate(3-) in the intracellular. Isocitrate:NADP+ oxidoreductase (decarboxylating) (EC 1.1.1.42), encoded by hp908_0030. KEGG R00267.
- H(+) + 5'-S-methyl-5'-thioadenosine + spermine(4+) <=> spermidine(3+) + S-adenosylmethioninaminium in the intracellular. S-adenosylmethioninamine:spermidine 3-aminopropyltransferase (EC 2.5.1.16, 2.5.1.22), encoded by hp908_0848. KEGG R02869.
- H(+) + spermidine(3+) + 5'-S-methyl-5'-thioadenosine <=> putrescine + S-adenosylmethioninaminium in the intracellular. S-adenosylmethioninamine:putrescine 3-aminopropyltransferase (EC 2.5.1.16), encoded by hp908_0848. KEGG R01920.
- H(+) + 5'-S-methyl-5'-thioadenosine + aminopropylcadaverine <=> S-adenosylmethioninaminium + cadaverine in the intracellular. S-adenosylmethioninamine:cadaverine 3-aminopropyltransferase (EC 2.5.1.16), encoded by hp908_0848. KEGG R08359.
- H2O + R-S-Glutathione <=> H(+) + R-S-Cysteinylglycine + L-glutamate in the intracellular. (5-Glutamyl)-peptide:amino-acid 5-glutamyltransferase (EC 2.3.2.2), encoded by hp908_1114. KEGG R03916.
- H2O + R-S-Cysteinylglycine <=> S-alkyl-L-cysteine + glycine in the intracellular. R04951 (EC 3.4.11.1, 3.4.11.2, 3.4.11.23, 3.4.13.-), encoded by hp908_0577. KEGG R04951.
- H2O + L-cysteinylglycine <=> glycine + L-cysteine zwitterion in the intracellular. L-cysteinylglycine dipeptidase (EC 3.4.11.1, 3.4.11.2, 3.4.11.23, 3.4.13.-, 3.4.13.18, 3.4.13.3), encoded by hp908_0577. KEGG R00899.
- H2O + glutathione <=> L-cysteinylglycine + L-glutamate in the intracellular. glutathione gamma-glutamylaminopeptidase (EC 2.3.2.2, 3.4.11.4, 3.4.19.13), encoded by hp908_1114. KEGG R00494.
- H(+) + an L-amino acid + glutathione <=> 5-L-glutamyl amino acid + L-cysteinylglycine in the intracellular. glutathione:L-amino-acid 5-glutamyltransferase (EC 2.3.2.2), encoded by hp908_1114. KEGG R01262.

Genes: hp908_1093, hp908_0848, hp908_1114, hp908_0030, hp908_0577